AGORA2 Escherichia coli KTE66: Others
Organism: Escherichia coli KTE66
6 reactions and 8 genes.

reaction | equation | compartment | EC | gene rule | PMID
CRNCDH: Carnityl-CoA dehydratse | L-Carnitinyl-CoA <=> crotonobetainyl-CoA + H2O | cytosol | 4.2.1.149 | A1U5_RS21710 or WP_001558526.1 | -
DHBS: 2,3-dihydroxybenzoate adenylate synthase | 2,3-Dihydroxybenzoate + ATP + H+ => (2,3-Dihydroxybenzoyl)adenylate + Diphosphate | cytosol | 2.7.7.58 | A1U5_RS18800 | -
PARGIH: Protein arginine iminohydrolase | L-Arginyl-Protein + H2O + H+ <=> Ammonium + Protein L-citrulline | cytosol | - | A1U5_RS19375 | -
PRODTHLOX: NADPH protein-disulfide oxidoreductase | NADP+ + Protein dithiol <=> H+ + NADPH + Protein disulfide | cytosol | - | A1U5_RS23090 | -
TPRDPCOAS: triphosphoribosyl-dephospho-CoA synthase | ATP + Dephospho-CoA + H+ <=> Adenine + 2-(5-triphosphoribosyl)-3-dephospho-CoA | cytosol | - | A1U5_RS09345 or WP_001295473.1 | -
TRDOXOX: Peptide-methionine thioredoxin-disulfide S-oxidoreductase | H2O + Peptide-L-methionine + Oxidized thioredoxin <=> Peptide-L-methionine (R)-S-oxide + Reduced thioredoxin | cytosol | - | A1U5_RS13215 | -